Starch and sucrose metabolism in Listeria monocytogenes serovar 1/2a (strain ATCC BAA-679 / EGD-e)
Subsystem of Path2Models BMID000000141576, a genome-scale metabolic model of Listeria monocytogenes serovar 1/2a (strain ATCC BAA-679 / EGD-e). It holds 21 reactions and 25 genes.
The model assigns no subsystems; reactions are grouped by the KEGG pathway of their KEGG reaction, so a group may be only a fragment of its pathway. Arrows are two-way because the pipeline did not curate directions.

1. alpha-D-Glucose 6-phosphate ketol-isomerase, EC 5.3.1.9
   beta-D-fructofuranose 6-phosphate(2-) <-> alpha-D-glucose 6-phosphate(2-)  (intracellular)
   Genes: pgi or MetaCyc_LMO2367_MONOMER
   KEGG R02740

2. alpha-D-Glucose 1-phosphate 1,6-phosphomutase, EC 5.4.2.10, 5.4.2.2, 5.4.2.5, 5.4.2.6, 5.4.2.8
   alpha-D-glucose 6-phosphate(2-) <-> alpha-D-glucose 1-phosphate(2-)  (intracellular)
   Genes: lmo2475 or MetaCyc_LMO2118_MONOMER or MetaCyc_LMO2253_MONOMER or MetaCyc_LMO2831_MONOMER
   KEGG R00959

3. UTP:alpha-D-glucose-1-phosphate uridylyltransferase, EC 2.7.7.9
   H(+) + diphosphate(3-) + UDP-D-glucose(2-) <-> H(+) + UTP (3-) + alpha-D-glucose 1-phosphate(2-)  (intracellular)
   Genes: lmo1078
   KEGG R00289

4. sucrose:phosphate alpha-D-glucosyltransferase, EC 2.4.1.7
   sucrose + phosphate <-> beta-D-fructofuranose + alpha-D-glucose 1-phosphate(2-)  (intracellular)
   Genes: lmo2735 or lmo2840 or MetaCyc_LMO2735_MONOMER or MetaCyc_LMO2840_MONOMER
   KEGG R00803, R06034

5. ATP:D-fructose 6-phosphotransferase, EC 2.7.1.1, 2.7.1.4
   H(+) + ADP + beta-D-fructofuranose 6-phosphate(2-) <-> beta-D-fructofuranose + ATP  (intracellular)
   Genes: lmo0813 or MetaCyc_LMO0813_MONOMER
   KEGG R00760, R00867

6. sucrose alpha-glucohydrolase, EC 3.2.1.20, 3.2.1.21, 3.2.1.22, 3.2.1.26, 3.2.1.48
   sucrose + H2O <-> beta-D-fructofuranose + alpha-D-glucose  (intracellular)
   Genes: lmo0183
   KEGG R00802, R06088

7. ATP:alpha-D-glucose 6-phosphotransferase, EC 2.7.1.1, 2.7.1.2
   H(+) + alpha-D-glucose 6-phosphate(2-) + ADP <-> ATP + alpha-D-glucose  (intracellular)
   Genes: lmo1339
   KEGG R01786

8. D-Glucoside glucohydrolase, EC 3.2.1.21
   H2O + D-glucoside <-> a primary alcohol + alpha-D-glucose  (intracellular)
   Genes: lmo0372 or lmo1729 or lmo2781
   KEGG R03527

9. maltose glucohydrolase, EC 3.2.1.20
   maltose + H2O <-> 2 alpha-D-glucose  (intracellular)
   Genes: lmo0183
   KEGG R00028, R06084

10. 1,4-alpha-D-Glucan glucohydrolase, EC 3.2.1.10, 3.2.1.3
   starch + H2O <-> starch + alpha-D-glucose  (intracellular)
   Genes: lmo0184
   KEGG R01790, R01791

11. Isomaltose 6-alpha-D-glucanohydrolase, EC 3.2.1.10, 3.2.1.21
   H2O + isomaltose <-> D-glucopyranose + alpha-D-glucose  (intracellular)
   Genes: lmo0184
   KEGG R01718

12. alpha-D-Glucose 6-phosphate phosphohydrolase, EC 3.1.3.9
   H2O + alpha-D-glucose 6-phosphate(2-) <-> phosphate + alpha-D-glucose  (intracellular)
   Genes: lmo1339
   KEGG R01788

13. alpha,alpha-Trehalose-6-phosphate phosphoglucohydrolase, EC 3.2.1.122, 3.2.1.93
   H2O + alpha,alpha-trehalose 6-phosphate(2-) <-> D-glucopyranose + beta-D-glucose 6-phosphate(2-)  (intracellular)
   Genes: lmo0862 or lmo1254
   KEGG R00837, R06113

14. beta-D-Glucose 1-phosphate 1,6-phosphomutase, EC 5.4.2.6
   beta-D-glucose 1-phosphate(2-) <-> beta-D-glucose 6-phosphate(2-)  (intracellular)
   Genes: lmo2831 or MetaCyc_LMO2831_MONOMER
   KEGG R02728

15. Maltose:phosphate 1-beta-D-glucosyltransferase, EC 2.4.1.8
   maltose + phosphate <-> D-glucopyranose + beta-D-glucose 1-phosphate(2-)  (intracellular)
   Genes: lmo2121
   KEGG R01555, R06040

16. 1,4-alpha-D-Glucan:1,4-alpha-D-glucan 4-alpha-D-glycosyltransferase, EC 2.4.1.25
   maltose <-> D-glucopyranose + linear maltodextrin  (intracellular)
   Genes: lmo0183
   KEGG R05196, R06069

17. GTP:alpha-D-glucose-1-phosphate guanylyltransferase, EC 2.7.7.34
   H(+) + GTP + alpha-D-glucose 1-phosphate(2-) <-> diphosphate(3-) + GDP-D-glucose  (intracellular)
   KEGG R00954

18. cellobiose glucohydrolase, EC 3.2.1.21
   H2O + cellobiose <-> 2 beta-D-glucose  (intracellular)
   Genes: lmo0372 or lmo1729 or lmo2781
   KEGG R00026

19. 1,4-beta-D-Glucan glucohydrolase, EC 3.2.1.21
   H2O + Cellulose <-> beta-D-glucose + Cellulose  (intracellular)
   Genes: lmo0372 or lmo1729 or lmo2781
   KEGG R02887, R06077

20. R02780, EC 2.7.1.69
   2 H(+) + alpha,alpha-trehalose 6-phosphate(2-) + Protein histidine <-> alpha,alpha-trehalose + Protein N(pi)-phospho-L-histidine  (intracellular)
   Genes: lmo1017 or lmo1255
   KEGG R02780, R06229

21. Protein-N(pai)-phosphohistidine:sugar N(pai)-phosphotransferase, EC 2.7.1.69
   2 H(+) + maltose 6'-phosphate(2-) + Protein histidine <-> maltose + Protein N(pi)-phospho-L-histidine  (intracellular)
   Genes: lmo1017
   KEGG R04111, R06236

Genes: pgi, MetaCyc_LMO2367_MONOMER, lmo2475, MetaCyc_LMO2118_MONOMER, MetaCyc_LMO2253_MONOMER, MetaCyc_LMO2831_MONOMER, lmo1339, lmo1078, lmo0813, MetaCyc_LMO0813_MONOMER, lmo0372, lmo1729, lmo2781, lmo0183, lmo0862, lmo1254, lmo2831, lmo2121, lmo2735, lmo2840, MetaCyc_LMO2735_MONOMER, MetaCyc_LMO2840_MONOMER, lmo0184, lmo1017, lmo1255